One subsystem of iOSDD (erolkavvas/iEK1011_materials), a genome-scale metabolic model of Mycobacterium tuberculosis H37Rv: 19 reactions and 23 genes.

reaction | equation | compartment | EC | gene rule | PMID
Arginine decarboxylase | H+ + arg-L => CO2 + Agmatine | cytosol | 4.1.1.19 | Rv2531c | -
Agmatinase | H2O + Agmatine => Putrescine + Urea CH4N2O | cytosol | 3.5.3.11 | - | -
Glutamate racemase | glu-D <=> glu-L | cytosol | 5.1.1.3 | murI [Rv1338] | -
Aspartate transaminase | 2-Oxoglutarate + asp-L <=> glu-L + Oxaloacetate | cytosol | 2.6.1.1 | aspB [Rv3565] or aspC [Rv0337c] | -
GF6PTAr | gln-L + D-Fructose 6-phosphate <=> glu-L + D-Glucosamine 6-phosphate | cytosol | - | glmS [Rv3436c] | -
Glutamine synthetase | ATP C10H12N5O13P3 + glu-L + Ammonium => Phosphate + H+ + ADP C10H12N5O10P2 + gln-L | cytosol | 6.3.1.2 | glnA3 [Rv1878] and glnA1 [Rv2220] and glnA2 [Rv2222c] and glnA4 [Rv2860c] | -
Glutamate synthase (NADPH) | H+ + NADPH + 2-Oxoglutarate + gln-L => NADP+ + 2 glu-L | cytosol | 1.4.1.13 | gltD [Rv3858c] and gltB [Rv3859c] | -
Gamma-glutamylcysteine synthetase | ATP C10H12N5O13P3 + glu-L + cys-L => Phosphate + H+ + ADP C10H12N5O10P2 + Gamma-L-Glutamyl-L-cysteine | cytosol | 6.3.2.2 | gshA [Rv3704c] | -
Glutamate Decarboxylase | H+ + glu-L => 4-Aminobutanoate + CO2 | cytosol | 4.1.1.15 | gadB [Rv3432c] | -
4-aminobutyrate transaminase | 4-Aminobutanoate + 2-Oxoglutarate => glu-L + Succinic semialdehyde | cytosol | 2.6.1.19 | gabT [Rv2589] or lat [Rv3290c] | -
GLUDx | H2O + glu-L + NAD+ <=> H+ + 2-Oxoglutarate + NADH + Ammonium | cytosol | - | gdh [Rv2476c] | -
HOAS | 3 H+ + 2-Oxoglutarate + Glyoxylate => CO2 + 2-hydroxy-3-oxoadipate | cytosol | - | Rv1248c | -
SR1 | 2-hydroxy-3-oxoadipate => CO2 + 5-hydroxylevulinc acid | cytosol | - | - | -
5-Oxoproline amidohydrolase (ATP-hydrolysing) (ir) | ATP C10H12N5O13P3 + 2 H2O + 5-Oxoproline <=> Phosphate + H+ + glu-L + ADP C10H12N5O10P2 | cytosol | 3.5.2.9 | oplA [Rv0266c] | -
Succinate-semialdehyde dehydrogenase (NAD) | H2O + Succinic semialdehyde + NAD+ => 2 H+ + NADH + Succinate | cytosol | 1.2.1.16, 1.2.1.24 | gabD1 [Rv0234c] and gabD2 [Rv1731] | -
Succinate-semialdehyde dehydrogenase (NADP) | H2O + NADP+ + Succinic semialdehyde => 2 H+ + NADPH + Succinate | cytosol | 1.2.1.16, 1.2.1.79 | gabD1 [Rv0234c] or gabD2 [Rv1731] or (gabD1 [Rv0234c] and gabD2 [Rv1731]) | -
Nicotinate-mononucleotide adenylyltransferase | ATP C10H12N5O13P3 + H2O + gln-L + Deamino-NAD+ => AMP C10H12N5O7P + Diphosphate + H+ + glu-L + NAD+ | cytosol | 6.3.5.1 | nadE [Rv2438c] | -
Glutathione oxidoreductase | H+ + NADPH + Oxidized glutathione <=> NADP+ + 2 Reduced glutathione | cytosol | 1.8.1.7 | mtr [Rv2855] | -
1-pyrroline-5-carboxylate dehydrogenase | 2 H2O + NAD+ + 1-Pyrroline-5-carboxylate => H+ + glu-L + NADH | cytosol | 1.2.1.88, 1.5.1.12 | rocA [Rv1187] or rocA [Rv1187] or rocA [Rv1187] or rocA [Rv1187] | -

Subsystem: Glutamate Metabolism